# Metabolic pathways - Leclercia sp. J807 (part 10 of 10)
KEGG pathway lea01100
Organism: Leclercia sp. J807 (Prokaryotes > Bacteria > Enterobacteria > Leclercia)
Genes are placed on KEGG's reference pathway by orthology. The organism may not use every step.

## Further reactions
  L-Rhamnulose 1-phosphate <=> Glycerone phosphate. L-Rhamnulose 1-phosphate <=> Glycerone phosphate + (S)-Lactaldehyde (R02263, EC 4.1.2.19). Catalysed by rhamnulose-1-phosphate aldolase: rhaD.
  Deoxycytidine <=> Deoxyuridine. Deoxycytidine + H2O <=> Deoxyuridine + Ammonia (R02485, EC 3.5.4.5). Catalysed by cytidine deaminase: cdd.
  Deoxyuridine <=> dUMP. ATP + Deoxyuridine <=> ADP + dUMP (R02099, EC 2.7.1.21). Catalysed by thymidine kinase: GNG26_12970.
  Deoxyuridine <=> dUMP. dUMP + H2O <=> Deoxyuridine + Orthophosphate (R02102, EC 3.1.3.5, 3.1.3.89, 3.1.3.-). Catalysed by 5'-nucleotidase: GNG26_06080; 5'/3'-nucleotidase: surE; 5'-deoxynucleotidase: GNG26_15670; pyrimidine 5'-nucleotidase: GNG26_02930; 5'-nucleotidase / UDP-sugar diphosphatase: ushA.
  Deoxyuridine <=> Uracil. Deoxyuridine + Orthophosphate <=> Uracil + 2-Deoxy-D-ribose 1-phosphate (R02484, EC 2.4.2.3, 2.4.2.4, 2.4.2.1). Catalysed by uridine phosphorylase: GNG26_21180; thymidine phosphorylase: deoA; purine-nucleoside phosphorylase: deoD.
  (R)-Lactaldehyde <=> Methylglyoxal. (R)-Lactaldehyde + NAD+ <=> Methylglyoxal + NADH + H+ (R02527, EC 1.1.1.79). Catalysed by glyoxylate/hydroxypyruvate reductase: ghrA.
  (R)-S-Lactoylglutathione <=> Methylglyoxal. (R)-S-Lactoylglutathione <=> Glutathione + Methylglyoxal (R02530, EC 4.4.1.5). Catalysed by lactoylglutathione lyase: GNG26_02485, gloA (GNG26_09625).
  Mannitol <=> D-Mannitol 1-phosphate. Protein N(pi)-phospho-L-histidine + Mannitol <=> Protein histidine + D-Mannitol 1-phosphate (R02704, EC 2.7.1.197). Catalysed by mannitol PTS system EIICBA or EIICB component: GNG26_00650.
  beta-D-Fructose 6-phosphate <=> alpha-D-Glucose 6-phosphate. alpha-D-Glucose 6-phosphate <=> beta-D-Fructose 6-phosphate (R02740, EC 5.3.1.9). Catalysed by glucose-6-phosphate isomerase: GNG26_01150.
  2-Deoxy-D-ribose 1-phosphate <=> 2-Deoxy-D-ribose 5-phosphate (R02749, EC 5.4.2.7). Catalysed by phosphopentomutase: deoB.
  2-Deoxy-D-ribose 5-phosphate <=> D-Glyceraldehyde 3-phosphate. 2-Deoxy-D-ribose 5-phosphate <=> D-Glyceraldehyde 3-phosphate + Acetaldehyde (R01066, EC 4.1.2.4). Catalysed by deoxyribose-phosphate aldolase: deoC (GNG26_02970).
  2-Deoxy-D-ribose 5-phosphate <=> Deoxyribose. 2-Deoxy-D-ribose 5-phosphate + ADP <=> Deoxyribose + ATP (R02750, EC 2.7.1.15). Catalysed by ribokinase: rbsK.
  3-Oxoacyl-[acyl-carrier protein] <=> (3R)-3-Hydroxyacyl-[acyl-carrier protein]. (3R)-3-Hydroxyacyl-[acyl-carrier protein] + NADP+ <=> 3-Oxoacyl-[acyl-carrier protein] + NADPH + H+ (R02767, EC 1.1.1.100). Catalysed by 3-oxoacyl-[acyl-carrier protein] reductase: GNG26_05780, fabG, GNG26_13300, GNG26_16395, GNG26_18620, GNG26_20945.
  (3R)-3-Hydroxyacyl-[acyl-carrier protein] <=> trans-2,3-Dehydroacyl-[acyl-carrier protein]. (3R)-3-Hydroxyacyl-[acyl-carrier protein] <=> trans-2,3-Dehydroacyl-[acyl-carrier protein] + H2O (R10208, EC 4.2.1.59). Catalysed by 3-hydroxyacyl-[acyl-carrier protein] dehydratase / trans-2-decenoyl-[acyl-carrier protein] isomerase: fabA; 3-hydroxyacyl-[acyl-carrier-protein] dehydratase: fabZ.
  UDP-N-acetylmuramoyl-L-alanine <=> UDP-N-acetylmuramoyl-L-alanyl-D-glutamate. ATP + UDP-N-acetylmuramoyl-L-alanine + D-Glutamate <=> ADP + Orthophosphate + UDP-N-acetylmuramoyl-L-alanyl-D-glutamate (R02783, EC 6.3.2.9). Catalysed by UDP-N-acetylmuramoylalanine--D-glutamate ligase: murD (GNG26_03435).
  UDP-N-acetylmuramoyl-L-alanyl-gamma-D-glutamyl-L-lysine <=> UDPMurNAc(oyl-L-Ala-D-gamma-Glu-L-Lys-D-Ala-D-Ala). ATP + UDP-N-acetylmuramoyl-L-alanyl-gamma-D-glutamyl-L-lysine + D-Alanyl-D-alanine <=> ADP + Orthophosphate + UDPMurNAc(oyl-L-Ala-D-gamma-Glu-L-Lys-D-Ala-D-Ala) (R04573, EC 6.3.2.10). Catalysed by UDP-N-acetylmuramoyl-tripeptide--D-alanyl-D-alanine ligase: murF.
  UDPMurNAc(oyl-L-Ala-D-gamma-Glu-L-Lys-D-Ala-D-Ala) <=> MurAc(oyl-L-Ala-D-gamma-Glu-L-Lys-D-Ala-D-Ala)-diphospho-undecaprenol. UDPMurNAc(oyl-L-Ala-D-gamma-Glu-L-Lys-D-Ala-D-Ala) + di-trans,poly-cis-Undecaprenyl phosphate <=> UMP + MurAc(oyl-L-Ala-D-gamma-Glu-L-Lys-D-Ala-D-Ala)-diphospho-undecaprenol (R05629, EC 2.7.8.13). Catalysed by phospho-N-acetylmuramoyl-pentapeptide-transferase: mraY.
  MurAc(oyl-L-Ala-D-gamma-Glu-L-Lys-D-Ala-D-Ala)-diphospho-undecaprenol <=> Undecaprenyl-diphospho-N-acetylmuramoyl-(N-acetylglucosamine)-L-alanyl-gamma-D-glutamyl-L-lysyl-D-alanyl-D-alanine. MurAc(oyl-L-Ala-D-gamma-Glu-L-Lys-D-Ala-D-Ala)-diphospho-undecaprenol + UDP-N-acetyl-alpha-D-glucosamine <=> Undecaprenyl-diphospho-N-acetylmuramoyl-(N-acetylglucosamine)-L-alanyl-gamma-D-glutamyl-L-lysyl-D-alanyl-D-alanine + UDP (R05662, EC 2.4.1.227). Catalysed by UDP-N-acetylglucosamine--N-acetylmuramyl-(pentapeptide) pyrophosphoryl-undecaprenol N-acetylglucosamine transferase: murG.
  XTP <=> Xanthosine 5'-phosphate. XTP + H2O <=> Xanthosine 5'-phosphate + Diphosphate (R02720, EC 3.6.1.66). Catalysed by XTP/dITP diphosphohydrolase: GNG26_18475.
  Pantetheine <=> Pantetheine 4'-phosphate. ATP + Pantetheine <=> ADP + Pantetheine 4'-phosphate (R02971, EC 2.7.1.33). Catalysed by type I pantothenate kinase: coaA.
  3-Mercaptolactate <=> Mercaptopyruvate. 3-Mercaptolactate + NAD+ <=> Mercaptopyruvate + NADH + H+ (R03104, EC 1.1.1.27). Catalysed by L-lactate dehydrogenase: GNG26_10885.
  UDP-N-acetylmuramoyl-L-alanine <=> UDP-N-acetylmuramate. ATP + UDP-N-acetylmuramate + L-Alanine <=> ADP + Orthophosphate + UDP-N-acetylmuramoyl-L-alanine (R03193, EC 6.3.2.8). Catalysed by UDP-N-acetylmuramate--alanine ligase: murC (GNG26_03450).
  O-Acetyl-L-homoserine <=> L-Cystathionine. O-Acetyl-L-homoserine + L-Cysteine <=> L-Cystathionine + Acetate (R03217, EC 2.5.1.48). Catalysed by cystathionine gamma-synthase: metB.
  4-Trimethylammoniobutanal <=> 4-Trimethylammoniobutanoate. 4-Trimethylammoniobutanal + NAD+ + H2O <=> 4-Trimethylammoniobutanoate + NADH + H+ (R03283, EC 1.2.1.3). Catalysed by aldehyde dehydrogenase (NAD+): GNG26_02560.
  3-Hydroxyphenylacetate <=> 3,4-Dihydroxyphenylacetate. 3-Hydroxyphenylacetate + Oxygen + NADH + H+ <=> 3,4-Dihydroxyphenylacetate + NAD+ + H2O (R03299, EC 1.14.14.9). Catalysed by 4-hydroxyphenylacetate 3-monooxygenase: hpaB; flavin reductase (NADH): GNG26_02760.
  Pseudouridine <=> Pseudouridine 5'-phosphate. ATP + Pseudouridine <=> ADP + Pseudouridine 5'-phosphate (R03315, EC 2.7.1.83). Catalysed by pseudouridine kinase: GNG26_15240.
  2-Carboxy-2,5-dihydro-5-oxofuran-2-acetate <=> 2-Oxo-2,3-dihydrofuran-5-acetate. 2-Carboxy-2,5-dihydro-5-oxofuran-2-acetate <=> 2-Oxo-2,3-dihydrofuran-5-acetate + CO2 (R03470, EC 4.1.1.44). Catalysed by 4-carboxymuconolactone decarboxylase: GNG26_07845.
  2',3'-Cyclic AMP <=> 3'-AMP. 2',3'-Cyclic AMP + H2O <=> 3'-AMP (R03537, EC 3.1.4.16). Catalysed by 2',3'-cyclic-nucleotide 2'-phosphodiesterase / 3'-nucleotidase: GNG26_02015.
  3'-AMP <=> Adenosine. 3'-AMP + H2O <=> Adenosine + Orthophosphate (R01562, EC 3.1.3.6). Catalysed by 2',3'-cyclic-nucleotide 2'-phosphodiesterase / 3'-nucleotidase: GNG26_02015; 5'/3'-nucleotidase: surE.
  2',3'-Cyclic UMP <=> 3'-UMP. 2',3'-Cyclic UMP + H2O <=> 3'-UMP (R03538, EC 3.1.4.16). Catalysed by 2',3'-cyclic-nucleotide 2'-phosphodiesterase / 3'-nucleotidase: GNG26_02015.
  3'-UMP <=> Uridine. 3'-UMP + H2O <=> Uridine + Orthophosphate (R01877, EC 3.1.3.6). Catalysed by 2',3'-cyclic-nucleotide 2'-phosphodiesterase / 3'-nucleotidase: GNG26_02015; 5'/3'-nucleotidase: surE.
  Carbamate <=> Carbamoyl phosphate. ATP + Carbamate <=> ADP + Carbamoyl phosphate (R01395, EC 2.7.2.2, 6.3.5.5). Catalysed by carbamate kinase: GNG26_17275; carbamoyl-phosphate synthase large subunit: carB; carbamoyl-phosphate synthase small subunit: carA.
  L-Selenocysteine <=> L-Alanine + Hydrogen selenide. L-Selenocysteine + Reduced acceptor <=> Hydrogen selenide + L-Alanine + Acceptor (R03599, EC 4.4.1.16). Catalysed by cysteine desulfurase / selenocysteine lyase: sufS (GNG26_09400).
  Hydrogen selenide <=> Selenophosphoric acid. ATP + Hydrogen selenide + H2O <=> AMP + Selenophosphoric acid + Orthophosphate (R03595, EC 2.7.9.3). Catalysed by selenide, water dikinase: selD (GNG26_09000).
  Selenophosphoric acid <=> L-Selenocysteinyl-tRNA(Sec). L-Seryl-tRNA(Sec) + Selenophosphoric acid <=> L-Selenocysteinyl-tRNA(Sec) + Orthophosphate (R08219, EC 2.9.1.1). Catalysed by L-seryl-tRNA(Ser) seleniumtransferase: GNG26_00670, GNG26_02155.
  Linoleate <=> Phosphatidylcholine. Phosphatidylcholine + H2O <=> 1-Acyl-sn-glycero-3-phosphocholine + Linoleate (R07064, EC 3.1.1.4). Catalysed by phospholipase A1/A2: pldA.
  Glutaminyl-tRNA <=> L-Glutamine. ATP + L-Glutamine + tRNA(Gln) <=> AMP + Diphosphate + Glutaminyl-tRNA (R03652, EC 6.1.1.18). Catalysed by glutaminyl-tRNA synthetase: glnS (GNG26_06105).
  Aminoacetone <=> Methylglyoxal. Aminoacetone + H2O + Oxygen <=> Methylglyoxal + Ammonia + Hydrogen peroxide (R02529, EC 1.4.3.21). Catalysed by primary-amine oxidase: tynA.
  Phylloquinone <=> Phylloquinol. Phylloquinone + NADH + H+ <=> Phylloquinol + NAD+ (R03816, EC 1.6.5.2). Catalysed by NAD(P)H dehydrogenase (quinone): GNG26_11275; NAD(P)H dehydrogenase (quinone): wrbA; NAD(P)H dehydrogenase (quinone): GNG26_02005.
  2',3'-Cyclic CMP <=> 3'-CMP. 2',3'-Cyclic CMP + H2O <=> 3'-CMP (R03929, EC 3.1.4.16). Catalysed by 2',3'-cyclic-nucleotide 2'-phosphodiesterase / 3'-nucleotidase: GNG26_02015.
  3'-CMP <=> Cytidine. 3'-CMP + H2O <=> Cytidine + Orthophosphate (R02370, EC 3.1.3.6). Catalysed by 2',3'-cyclic-nucleotide 2'-phosphodiesterase / 3'-nucleotidase: GNG26_02015; 5'/3'-nucleotidase: surE.
  3-Hydroxyisovaleryl-CoA <=> 3-Methylcrotonyl-CoA. 3-Hydroxyisovaleryl-CoA <=> 3-Methylcrotonyl-CoA + H2O (R04137, EC 4.2.1.17). Catalysed by enoyl-CoA hydratase: GNG26_12295; 3-hydroxyacyl-CoA dehydrogenase / enoyl-CoA hydratase / 3-hydroxybutyryl-CoA epimerase: fadJ; 3-hydroxyacyl-CoA dehydrogenase / enoyl-CoA hydratase / 3-hydroxybutyryl-CoA epimerase / enoyl-CoA isomerase: fadB.
  Globoside <=> alpha-D-Galactosyl-(1->4)-beta-D-galactosyl-(1->4)-beta-D-glucosyl-(1<->1)-ceramide. alpha-D-Galactosyl-(1->4)-beta-D-galactosyl-(1->4)-beta-D-glucosyl-(1<->1)-ceramide + N-Acetyl-D-galactosamine <=> Globoside + H2O (R04184, EC 3.2.1.52). Catalysed by hexosaminidase: GNG26_02215.
  alpha-D-Galactosyl-(1->4)-beta-D-galactosyl-(1->4)-beta-D-glucosyl-(1<->1)-ceramide <=> Lactosylceramide. alpha-D-Galactosyl-(1->4)-beta-D-galactosyl-(1->4)-beta-D-glucosyl-(1<->1)-ceramide + H2O <=> D-Galactose + Lactosylceramide (R03618, EC 3.2.1.22). Catalysed by alpha-galactosidase: GNG26_22000.
  (2S,3S)-3-Hydroxy-2-methylbutanoyl-CoA <=> 2-Methylacetoacetyl-CoA. (2S,3S)-3-Hydroxy-2-methylbutanoyl-CoA + NAD+ <=> 2-Methylacetoacetyl-CoA + NADH + H+ (R04203, EC 1.1.1.35). Catalysed by 3-hydroxyacyl-CoA dehydrogenase / enoyl-CoA hydratase / 3-hydroxybutyryl-CoA epimerase: fadJ; 3-hydroxyacyl-CoA dehydrogenase / enoyl-CoA hydratase / 3-hydroxybutyryl-CoA epimerase / enoyl-CoA isomerase: fadB.
  (2S,3S)-3-Hydroxy-2-methylbutanoyl-CoA <=> 2-Methylbut-2-enoyl-CoA. (2S,3S)-3-Hydroxy-2-methylbutanoyl-CoA <=> 2-Methylbut-2-enoyl-CoA + H2O (R04204, EC 4.2.1.17). Catalysed by enoyl-CoA hydratase: GNG26_12295; 3-hydroxyacyl-CoA dehydrogenase / enoyl-CoA hydratase / 3-hydroxybutyryl-CoA epimerase: fadJ; 3-hydroxyacyl-CoA dehydrogenase / enoyl-CoA hydratase / 3-hydroxybutyryl-CoA epimerase / enoyl-CoA isomerase: fadB.
  N-Acetyl-D-galactosaminyl-(N-acetylneuraminyl)-D-galactosyl-D-glucosylceramide <=> GM3. N-Acetyl-D-galactosaminyl-(N-acetylneuraminyl)-D-galactosyl-D-glucosylceramide + H2O <=> GM3 + N-Acetyl-D-galactosamine (R04586, EC 3.2.1.52). Catalysed by hexosaminidase: GNG26_02215.
  Phenylpropanoate <=> cis-3-(Carboxy-ethyl)-3,5-cyclo-hexadiene-1,2-diol. Phenylpropanoate + Oxygen + NADH + H+ <=> cis-3-(Carboxy-ethyl)-3,5-cyclo-hexadiene-1,2-diol + NAD+ (R06782, EC 1.14.12.19). Catalysed by 3-phenylpropionate/trans-cinnamate dioxygenase ferredoxin reductase component: GNG26_18335.
  5-Hydroxyindoleacetaldehyde <=> 5-Hydroxyindoleacetate. 5-Hydroxyindoleacetaldehyde + NAD+ + H2O <=> 5-Hydroxyindoleacetate + H+ + NADH (R04903, EC 1.2.1.3). Catalysed by aldehyde dehydrogenase (NAD+): GNG26_02560.
  L-Selenocysteine <=> L-Selenocystathionine. O-Phosphorylhomoserine + L-Selenocysteine <=> L-Selenocystathionine + Orthophosphate (R04944, EC 2.5.1.48). Catalysed by cystathionine gamma-synthase: metB.
  L-Selenocystathionine <=> Selenohomocysteine. L-Selenocystathionine + H2O <=> Selenohomocysteine + Ammonia + Pyruvate (R04941, EC 4.4.1.13). Catalysed by cysteine-S-conjugate beta-lyase: metC; cysteine-S-conjugate beta-lyase: GNG26_09785.
  Selenohomocysteine <=> L-Selenomethionine. Selenohomocysteine + 5-Methyltetrahydropteroyltri-L-glutamate <=> L-Selenomethionine + Tetrahydropteroyltri-L-glutamate (R09365, EC 2.1.1.13, 2.1.1.14). Catalysed by 5-methyltetrahydrofolate--homocysteine methyltransferase: metH; 5-methyltetrahydropteroyltriglutamate--homocysteine methyltransferase: GNG26_11905, metE.
  L-Selenomethionine <=> Selenomethionyl-tRNA(Met). ATP + L-Selenomethionine + tRNA(Met) <=> AMP + Diphosphate + Selenomethionyl-tRNA(Met) (R04773, EC 6.1.1.10). Catalysed by methionyl-tRNA synthetase: metG (GNG26_15025).
  L-Selenocysteine <=> L-Selenocystathionine. O-Succinyl-L-homoserine + L-Selenocysteine <=> L-Selenocystathionine + Succinate (R04946, EC 2.5.1.48). Catalysed by cystathionine gamma-synthase: metB.
  GA2 <=> Lactosylceramide. GA2 + H2O <=> Lactosylceramide + N-Acetyl-D-galactosamine (R03492, EC 3.2.1.52). Catalysed by hexosaminidase: GNG26_02215.
  2',3'-Cyclic GMP <=> Guanosine 3'-phosphate. 2',3'-Cyclic GMP + H2O <=> Guanosine 3'-phosphate (R05135, EC 3.1.4.16). Catalysed by 2',3'-cyclic-nucleotide 2'-phosphodiesterase / 3'-nucleotidase: GNG26_02015.
  Guanosine 3'-phosphate <=> Guanosine. Guanosine 3'-phosphate + H2O <=> Guanosine + Orthophosphate (R02148, EC 3.1.3.6). Catalysed by 2',3'-cyclic-nucleotide 2'-phosphodiesterase / 3'-nucleotidase: GNG26_02015; 5'/3'-nucleotidase: surE.
  trans-3-Chloroacrylic acid <=> trans-3-Chloroallyl aldehyde. trans-3-Chloroallyl aldehyde + H2O <=> trans-3-Chloroacrylic acid + 2 H+ (R05237, EC 1.2.1.3). Catalysed by aldehyde dehydrogenase (NAD+): GNG26_02560.
  trans-3-Chloroallyl aldehyde <=> trans-3-Chloro-2-propene-1-ol. trans-3-Chloro-2-propene-1-ol + NAD+ <=> trans-3-Chloroallyl aldehyde + NADH + H+ (R05233, EC 1.1.1.1). Catalysed by S-(hydroxymethyl)glutathione dehydrogenase / alcohol dehydrogenase: GNG26_11865; acetaldehyde dehydrogenase / alcohol dehydrogenase: adhE; alcohol dehydrogenase, propanol-preferring: adhP; alcohol dehydrogenase: fucO.
  cis-3-Chloroacrylic acid <=> cis-3-Chloroallyl aldehyde. cis-3-Chloroallyl aldehyde + H2O <=> cis-3-Chloroacrylic acid + 2 H+ (R05238, EC 1.2.1.3). Catalysed by aldehyde dehydrogenase (NAD+): GNG26_02560.
  cis-3-Chloroallyl aldehyde <=> cis-3-Chloro-2-propene-1-ol. cis-3-Chloro-2-propene-1-ol + NAD+ <=> cis-3-Chloroallyl aldehyde + NADH + H+ (R05234, EC 1.1.1.1). Catalysed by S-(hydroxymethyl)glutathione dehydrogenase / alcohol dehydrogenase: GNG26_11865; acetaldehyde dehydrogenase / alcohol dehydrogenase: adhE; alcohol dehydrogenase, propanol-preferring: adhP; alcohol dehydrogenase: fucO.
  Chloroacetic acid <=> Chloroacetaldehyde. Chloroacetaldehyde + NAD+ + H2O <=> Chloroacetic acid + NADH + H+ (R05286, EC 1.2.1.3). Catalysed by aldehyde dehydrogenase (NAD+): GNG26_02560.
  Chloroacetic acid <=> Glycolate. Chloroacetic acid + H2O <=> Glycolate + Hydrochloric acid (R05287, EC 3.8.1.3). Catalysed by haloacetate dehalogenase: GNG26_10220.
  cis-2-Chloro-4-carboxymethylenebut-2-en-1,4-olide <=> 2-Chloromaleylacetate. cis-2-Chloro-4-carboxymethylenebut-2-en-1,4-olide + H2O <=> 2-Chloromaleylacetate (R05511, EC 3.1.1.45). Catalysed by carboxymethylenebutenolidase: GNG26_18675, GNG26_21185.
  D-Galactarate <=> 5-Dehydro-4-deoxy-D-glucarate. D-Galactarate <=> 5-Dehydro-4-deoxy-D-glucarate + H2O (R05608, EC 4.2.1.42). Catalysed by galactarate dehydratase: garD (GNG26_19245).
  Reduced riboflavin <=> Riboflavin. Reduced riboflavin + NADP+ <=> Riboflavin + NADPH + H+ (R05707, EC 1.5.1.41). Catalysed by NAD(P)H-flavin reductase: GNG26_21125.
  D-Sorbitol <=> Sorbitol 6-phosphate. Protein N(pi)-phospho-L-histidine + D-Sorbitol <=> Protein histidine + Sorbitol 6-phosphate (R05820, EC 2.7.1.198). Catalysed by glucitol/sorbitol PTS system EIIA component: srlB (GNG26_17485); glucitol/sorbitol PTS system EIIB component: srlE (GNG26_17480); glucitol/sorbitol PTS system EIIC component: srlA (GNG26_17475).
  Sorbitol 6-phosphate <=> D-Fructose 6-phosphate. Sorbitol 6-phosphate + NAD+ <=> D-Fructose 6-phosphate + NADH + H+ (R07133, EC 1.1.1.140). Catalysed by sorbitol-6-phosphate 2-dehydrogenase: srlD (GNG26_17490).
  L-Allothreonine <=> Glycine. L-Allothreonine <=> Glycine + Acetaldehyde (R06171, EC 4.1.2.48). Catalysed by threonine aldolase: ltaE.
  (R,R)-Tartaric acid <=> 2-Hydroxy-3-oxosuccinate. (R,R)-Tartaric acid + NAD+ <=> 2-Hydroxy-3-oxosuccinate + NADH + H+ (R06180, EC 1.1.1.93). Catalysed by tartrate dehydrogenase/decarboxylase / D-malate dehydrogenase: GNG26_11465.
  1-(1-Alkenyl)-sn-glycero-3-phosphoethanolamine <=> O-1-Alk-1-enyl-2-acyl-sn-glycero-3-phosphoethanolamine. O-1-Alk-1-enyl-2-acyl-sn-glycero-3-phosphoethanolamine + H2O <=> 1-(1-Alkenyl)-sn-glycero-3-phosphoethanolamine + Carboxylate (R07379, EC 3.1.1.4). Catalysed by phospholipase A1/A2: pldA.
  (R)-Lipoate <=> Lipoyl-AMP. ATP + (R)-Lipoate <=> Diphosphate + Lipoyl-AMP (R07770, EC 6.3.1.20). Catalysed by lipoate---protein ligase: lplA.
  4-Fluorocatechol <=> 3-Fluoro-cis,cis-muconate. 4-Fluorocatechol + Oxygen <=> 3-Fluoro-cis,cis-muconate (R08115, EC 1.13.11.1). Catalysed by catechol 1,2-dioxygenase: catA.
  3-Fluoro-cis,cis-muconate <=> 4-Fluoromuconolactone (R08116, EC 5.5.1.1). Catalysed by muconate cycloisomerase: GNG26_13265.
  4-Fluoromuconolactone <=> 2-Maleylacetate. 4-Fluoromuconolactone + H2O <=> 2-Maleylacetate + Hydrofluoric acid (R08121, EC 3.1.1.45). Catalysed by carboxymethylenebutenolidase: GNG26_18675, GNG26_21185.
  FADH2 <=> FAD. FADH2 + NAD+ <=> FAD + NADH + H+ (R09748, EC 1.5.1.36). Catalysed by flavin reductase (NADH): GNG26_02760.
  Reduced riboflavin <=> Riboflavin. Reduced riboflavin + NAD+ <=> Riboflavin + NADH + H+ (R09750, EC 1.5.1.36, 1.5.1.41). Catalysed by flavin reductase (NADH): GNG26_02760; NAD(P)H-flavin reductase: GNG26_21125.
  Linamarin <=> Acetone cyanohydrin. Linamarin + H2O <=> Acetone cyanohydrin + beta-D-Glucose (R10040, EC 3.2.1.21). Catalysed by beta-glucosidase: bglX.
  Biotin sulfoxide <=> Biotin. Biotin sulfoxide + NADPH + H+ <=> Biotin + NADP+ + H2O (R10127, EC 1.-.-.-). Catalysed by biotin/methionine sulfoxide reductase: GNG26_00840.
  Propane-1,2-diol <=> Hydroxyacetone. Propane-1,2-diol + NAD+ <=> Hydroxyacetone + NADH + H+ (R10717, EC 1.1.1.6). Catalysed by glycerol dehydrogenase: GNG26_21580.
  L-Allothreonine <=> L-2-Amino-3-oxobutanoic acid. L-Allothreonine + NADP+ <=> L-2-Amino-3-oxobutanoic acid + NADPH + H+ (R10851, EC 1.1.1.381). Catalysed by 3-hydroxy acid dehydrogenase / malonic semialdehyde reductase: ydfG.
  (S)-2-Aminobutanoate <=> 2-Oxobutanoate. (S)-2-Aminobutanoate + 2-Oxoglutarate <=> 2-Oxobutanoate + L-Glutamate (R10991, EC 2.6.1.42). Catalysed by branched-chain amino acid aminotransferase: ilvE.
  (S)-2-Aminobutanoate <=> gamma-L-Glutamyl-L-2-aminobutyrate. ATP + L-Glutamate + (S)-2-Aminobutanoate <=> ADP + Orthophosphate + gamma-L-Glutamyl-L-2-aminobutyrate (R10993, EC 6.3.2.2). Catalysed by glutamate---cysteine ligase: gshA.
  gamma-L-Glutamyl-L-2-aminobutyrate <=> Ophthalmate. ATP + gamma-L-Glutamyl-L-2-aminobutyrate + Glycine <=> ADP + Orthophosphate + Ophthalmate (R10994, EC 6.3.2.3). Catalysed by glutathione synthase: gshB.
  (R)-Lipoate <=> Enzyme N6-(lipoyl)lysine. ATP + (R)-Lipoate + [Lipoyl-carrier protein]-L-lysine <=> Protein N6-(lipoyl)lysine + AMP + Diphosphate (R11143, EC 6.3.1.20). Catalysed by lipoate---protein ligase: lplA.
  H. pylori KDO2-lipid IVA <=> Stearoyl-KDO2-lipid IVA. Octadecanoyl-[acyl-carrier protein] + H. pylori KDO2-lipid IVA <=> Stearoyl-KDO2-lipid IVA + Acyl-carrier protein (R12193, EC 2.3.1.-). Catalysed by Kdo2-lipid IVA lauroyltransferase/acyltransferase: lpxL.
  Acyl-[acyl-carrier protein] <=> Acyl phosphate. Acyl-[acyl-carrier protein] + Orthophosphate <=> Acyl phosphate + Acyl-carrier protein (R12240, EC 2.3.1.274). Catalysed by phosphate acyltransferase: plsX (GNG26_08320).
  (R)-Lipoate <=> Lipoylprotein. ATP + (R)-Lipoate + Glycine cleavage system H <=> Lipoylprotein + AMP + Diphosphate (R12433, EC 6.3.1.20). Catalysed by lipoate---protein ligase: lplA.
  Dihydrolipoate <=> Dihydrolipoyl-AMP. ATP + Dihydrolipoate <=> Dihydrolipoyl-AMP + Diphosphate (R12434). Catalysed by lipoate---protein ligase: lplA.
  Daidzin <=> Daidzein. Daidzin + H2O <=> Daidzein + beta-D-Glucose (R13051, EC 3.2.1.21). Catalysed by beta-glucosidase: bglX.
  Acyl-[acyl-carrier protein] + Malonyl-[acyl-carrier protein] <=> 3-Oxoacyl-[acyl-carrier protein] + CO2 + Acyl-carrier protein (R02768, EC 2.3.1.179, 2.3.1.41). Catalysed by 3-oxoacyl-[acyl-carrier-protein] synthase I: fabB; 3-oxoacyl-[acyl-carrier-protein] synthase II: fabF, GNG26_20960.

## Other genes on the map
  cydX (GNG26_06285): cytochrome bd-I oxidase subunit CydX [K00424; EC 7.1.1.7]
  atpB (GNG26_22315): F0F1 ATP synthase subunit A [K02108]
  atpF (GNG26_22325): F0F1 ATP synthase subunit B [K02109]
  atpE (GNG26_22320): F0F1 ATP synthase subunit C [K02110]
  atpA (GNG26_22335): F0F1 ATP synthase subunit alpha [K02111; EC 7.1.2.2, 7.2.2.1]
  atpD (GNG26_22345): F0F1 ATP synthase subunit beta [K02112; EC 7.1.2.2, 7.2.2.1]
  atpH (GNG26_22330): F0F1 ATP synthase subunit delta [K02113]
  atpC (GNG26_22350): F0F1 ATP synthase subunit epsilon [K02114]
  atpG (GNG26_22340): F0F1 ATP synthase subunit gamma [K02115]
  GNG26_04715: cytochrome o ubiquinol oxidase subunit III [K02299]
  GNG26_04710: cytochrome o ubiquinol oxidase subunit IV [K02300]
  nagB (GNG26_06095): glucosamine-6-phosphate deaminase [K02564; EC 3.5.99.6]
  rfaC (GNG26_00530): lipopolysaccharide heptosyltransferase RfaC [K02841; EC 2.4.99.23]
  rfaF (GNG26_00535): ADP-heptose--LPS heptosyltransferase RfaF [K02843; EC 2.4.99.24]
  GNG26_00520: glycosyltransferase [K02844; EC 2.4.1.-]
  GNG26_00560: polymerase [K02847; EC 2.4.99.26]
  rfaQ (GNG26_00525): putative lipopolysaccharide heptosyltransferase III [K02849; EC 2.4.99.25]
  ftsI (GNG26_03415): peptidoglycan glycosyltransferase FtsI [K03587; EC 3.4.16.4]
  ftsI (GNG26_13560): peptidoglycan glycosyltransferase FtsI [K03587; EC 3.4.16.4]
  mtgA (GNG26_19565): monofunctional biosynthetic peptidoglycan transglycosylase [K03814; EC 2.4.99.28]
  GNG26_08415: FAD-dependent oxidoreductase [K03885; EC 1.6.5.9]
  GNG26_11205: NAD(P)/FAD-dependent oxidoreductase [K03885; EC 1.6.5.9]
  mrcB (GNG26_03705): bifunctional glycosyl transferase/transpeptidase [K05365; EC 2.4.99.28, 3.4.16.4]
  mrcA (GNG26_20420): peptidoglycan glycosyltransferase/peptidoglycan DD-transpeptidase MrcA [K05366; EC 2.4.99.28, 3.4.16.4]
  pbpC (GNG26_16500): peptidoglycan glycosyltransferase PbpC [K05367; EC 2.4.99.28]
  GNG26_05945: peptidoglycan DD-transpeptidase MrdA [K05515; EC 3.4.16.4]
  dacA (GNG26_05930): D-alanyl-D-alanine carboxypeptidase DacA [K07258; EC 3.4.16.4]
  dacC (GNG26_06890): serine-type D-Ala-D-Ala carboxypeptidase [K07258; EC 3.4.16.4]
  dacD (GNG26_14580): serine-type D-Ala-D-Ala carboxypeptidase DacD [K07258; EC 3.4.16.4]
  dacB (GNG26_19430): serine-type D-Ala-D-Ala carboxypeptidase [K07259; EC 3.4.16.4, 3.4.21.-]
  GNG26_22110: alpha-glucosidase [K15922; EC 3.2.1.199]
  GNG26_19305: SCP2 domain-containing protein [K24843]

## Modules complete in this genome
  Valine/isoleucine biosynthesis, pyruvate => valine / 2-oxobutanoate => isoleucine (M00019)
  Serine biosynthesis, glycerate-3P => serine (M00020)
  Cysteine biosynthesis, serine => cysteine (M00021)
  Shikimate pathway, phosphoenolpyruvate + erythrose-4P => chorismate (M00022)
  Tryptophan biosynthesis, chorismate => tryptophan (M00023)
  Phenylalanine biosynthesis, chorismate => phenylpyruvate => phenylalanine (M00024)
  Tyrosine biosynthesis, chorismate => HPP => tyrosine (M00025)
  Tetrahydrofolate biosynthesis, GTP => THF (M00126)
  Fumarate reductase, prokaryotes (M00150)
  C10-C20 isoprenoid biosynthesis, bacteria (M00364)
  Histidine biosynthesis, PRPP => histidine (M00026)
  Ornithine biosynthesis, glutamate => ornithine (M00028)
  Thiamine biosynthesis, prokaryotes, AIR (+ DXP/tyrosine) => TMP/TPP (M00127)
  De novo purine biosynthesis, PRPP + glutamine => IMP (M00048)
  Adenine ribonucleotide biosynthesis, IMP => ADP,ATP (M00049)
  Guanine ribonucleotide biosynthesis, IMP => GDP,GTP (M00050)
  De novo pyrimidine biosynthesis, glutamine (+ PRPP) => UMP (M00051)
  Pyrimidine ribonucleotide biosynthesis, UMP => UDP/UTP,CDP/CTP (M00052)
  Deoxyribonucleotide biosynthesis, ADP/GDP/CDP/UDP => dATP/dGTP/dCTP/dUTP (M00053)
  Methionine salvage pathway (M00034)
  beta-Oxidation, acyl-CoA synthesis (M00086)
  Polyamine biosynthesis, arginine => agmatine => putrescine => spermidine (M00133)
  KDO2-lipid A biosynthesis, Raetz pathway, LpxL-LpxM type (M00060)
  Glucuronate degradation, glucuronate => pyruvate + glyceraldehyde-3P (M00061)
  CMP-KDO biosynthesis, ribulose-5P => CMP-KDO (M00063)
  ADP-LDmanHep biosynthesis, sedoheptulose-7P => ADP-LDmanHep (M00064)
  Cytochrome bd ubiquinol oxidase (M00153)
  Histidine degradation, histidine => N-formiminoglutamate => glutamate (M00045)
  NADH:quinone oxidoreductase, prokaryotes (M00144)
  Succinate dehydrogenase, prokaryotes (M00149)
  Citrate cycle, first carbon oxidation, oxaloacetate => 2-oxoglutarate (M00010)
  Citrate cycle, second carbon oxidation, 2-oxoglutarate => oxaloacetate (M00011)
  Glyoxylate cycle (M00012)
  Glycolysis, core module involving three-carbon compounds (M00002)
  Gluconeogenesis, oxaloacetate => fructose-6P (M00003)
  Pentose phosphate pathway (Pentose phosphate cycle) (M00004)
  PRPP biosynthesis, ribose-5P => PRPP (M00005)
  Pentose phosphate pathway, oxidative phase, glucose-6P => ribulose-5P (M00006)
  Glycolysis (Embden-Meyerhof pathway), glucose => pyruvate (M00001)
  NAD biosynthesis, aspartate => quinolinate => NAD (M00115)
  Menaquinone biosynthesis, chorismate (+ polyprenyl-PP) => menaquinol (M00116)
  Ubiquinone biosynthesis, prokaryotes, chorismate (+ polyprenyl-PP) => ubiquinol (M00117)
  Glutathione biosynthesis, glutamate => glutathione (M00118)
  Pantothenate biosynthesis, valine/L-aspartate => pantothenate (M00119)
  Pentose phosphate pathway, non-oxidative phase, fructose-6P => ribose-5P (M00007)
  Entner-Doudoroff pathway, glucose-6P => glyceraldehyde-3P + pyruvate (M00008)
  Citrate cycle (TCA cycle, Krebs cycle) (M00009)
  Proline biosynthesis, glutamate => proline (M00015)
  Lysine biosynthesis, succinyl-DAP pathway, aspartate => lysine (M00016)
  Methionine biosynthesis, aspartate => homoserine => methionine (M00017)
  Threonine biosynthesis, aspartate => homoserine => threonine (M00018)
  Coenzyme A biosynthesis, pantothenate => CoA (M00120)
  Heme biosynthesis, plants and bacteria, glutamate => heme (M00121)
  Biotin biosynthesis, pimeloyl-ACP/CoA => biotin (M00123)
  Pyridoxal phosphate biosynthesis, erythrose-4P => pyridoxal-P (M00124)
  C5 isoprenoid biosynthesis, non-mevalonate pathway (M00096)
  Lycopene biosynthesis, geranylgeranyl-PP => lycopene (M00097)
  Assimilatory sulfate reduction, sulfate => H2S (M00176)
  Homoprotocatechuate degradation, homoprotocatechuate => 2-oxohept-3-enedioate (M00533)
  UDP-Glc biosynthesis, Glc => UDP-Glc (M00549)
  Ascorbate degradation, ascorbate => D-xylulose-5P (M00550)
  Galactonate degradation, De Ley-Doudoroff pathway, galactonate => glycerate-3P (M00552)
  Glycine cleavage system (M00621)
  Galactose degradation, Leloir pathway, galactose => alpha-D-glucose-1P (M00632)
  Cytochrome o ubiquinol oxidase (M00417)
  Assimilatory nitrate reduction, nitrate => ammonia (M00531)
  UDP-Gal biosynthesis, Gal => UDP-Gal (M00554)
  Dissimilatory nitrate reduction, nitrate => ammonia (M00530)
  Trehalose biosynthesis, D-glucose-1P => trehalose (M00565)
  Catechol ortho-cleavage, catechol => 3-oxoadipate (M00568)
  Isoleucine biosynthesis, threonine => 2-oxobutanoate => isoleucine (M00570)
  Pimeloyl-ACP biosynthesis, BioC-BioH pathway, malonyl-ACP => pimeloyl-ACP (M00572)
  Galacturonate degradation, bacteria, galacturonate => pyruvate + glyceraldehyde-3P (M00631)
  F-type ATPase, prokaryotes and chloroplasts (M00157)
  Phosphate acetyltransferase-acetate kinase pathway, acetyl-CoA => acetate (M00579)
  Leucine biosynthesis, 2-oxoisovalerate => 2-oxoisocaproate (M00432)
  Fatty acid biosynthesis, initiation (M00082)
  Fatty acid biosynthesis, elongation (M00083)
  CAM (Crassulacean acid metabolism), dark (M00168)
  Pyruvate oxidation, pyruvate => acetyl-CoA (M00307)
  beta-Oxidation (M00087)
  Phosphatidylethanolamine (PE) biosynthesis, PA => PS => PE (M00093)
  Arginine biosynthesis, ornithine => arginine (M00844)
  Siroheme biosynthesis, glutamyl-tRNA => siroheme (M00846)
  Glycogen degradation, glycogen => glucose-6P (M00855)
  dTDP-L-Rha biosynthesis, Glc-1P => dTDP-L-Rha (M00793)
  Glycogen biosynthesis, glucose-1P => glycogen/starch (M00854)
  Arginine succinyltransferase pathway, arginine => glutamate (M00879)
  Lipoic acid biosynthesis, plants and bacteria, octanoyl-ACP => dihydrolipoyl-E2/H (M00881)
  Molybdenum cofactor biosynthesis, GTP => molybdenum cofactor (M00880)
  Phenylacetate degradation, phenylaxetate => acetyl-CoA/succinyl-CoA (M00878)
  Pyrimidine deoxyribonucleotide biosynthesis, UDP => dTTP (M00938)
  Pyrimidine degradation, uracil => 3-hydroxypropanoate (M00939)
  UDP-L-FucNAc biosynthesis, UDP-GlcNAc => UDP-L-FucNAc (M00923)
  Proline degradation, proline => glutamate (M00970)
  Lysine degradation, bacteria, L-lysine => succinate (M00956)
  UDP-GlcNAc biosynthesis, prokaryotes, Fru-6P => UDP-GlcNAc (M00909)
  Adenine ribonucleotide degradation, AMP => Urate (M00958)
  Thiamine salvage pathway, HMP/HET => TMP (M00899)
  Ubiquinone biosynthesis, O2-independent, prokaryotes, chorismate (+ polyprenyl-PP) => ubiquinol (M00989)
  UDP-MurNAc biosynthesis, Fru-6P => UDP-MurNAc (M00995)
  GDP-L-Fuc biosynthesis, GDP-Man => GDP-L-Fuc (M01016)
  PreQ1 biosynthesis, GTP => 7-Aminomethyl-7-deazaguanine (M00988)
  UDP-GlcA/GalA biosynthesis, UDP-Glc => UDP-GlcA => UDP-GalA (M00999)
  Sulfoquinovose degradation, sulfoglycolytic Embden-Meyerhof pathway, beta-sulfoquinovose => (S)-DHPS (M01049)
  UDP-ManNAcA biosynthesis, UDP-GlcNAc => UDP-ManNAcA (M01014)
  dTDP-D-Fuc4NAc biosynthesis, Glc-1P => dTDP-D-Fuc4NAc (M01025)
  Zeaxanthin biosynthesis, lycopene => beta-carotene => zeaxanthin (M01045)
  GDP-Man biosynthesis, Fru-6P => GDP-Man (M01000)
